1717.498 (emmamglass/PATHGENN): Glyoxylate and dicarboxylate metabolism
Organism: Corynebacterium diphtheriae
7 reactions and 15 genes.
The model file names no subsystems; reactions are grouped by the subsystem or pathway that their identifiers have in BiGG, VMH, KEGG or MetaCyc, so a group may be only a fragment of its pathway.
Identifiers like halr:EFA46_002165 are KEGG genes, often of other species, which seem to stand in for this genome's matching genes.

- H2O + 10-Formyltetrahydrofolate <-> Formate + H+ + Tetrahydrofolate in the cytosol. Formyltetrahydrofolate Hydrolase (EC 3.5.1.10), encoded by halr:EFA46_002165.
- Glycine + Tetrahydrofolate + NAD <-> NH3 + 5-10-Methylenetetrahydrofolate + NADH + CO2 in the cytosol. Aminomethyltransferase (EC 1.4.4.2, 1.8.1.4, 2.1.2.10), encoded by ehr:EHR_12850 or tpe:Tpen_1824 or cthm:CFE_2278 or age:AA314_08926 or cdi:DIP0368.
- Ethylmalonyl-CoA <-> (2R)-ethylmalonyl-CoA in the cytosol. (2S)-ethylmalonyl-CoA epimerase (EC 5.1.99.1), encoded by cdp:CD241_0965.
- 2-Phosphoglycolate + H2O -> Glycolate + Phosphate in the cytosol. Phosphoglycolate Phosphatase, Glyoxysomal (EC 3.1.3.18), encoded by cds:CDC7B_1666 or cgy:CGLY_10085.
- O2 + Glycolate -> Glyoxalate + H2O2 in the cytosol. (S)-2-Hydroxy-Acid Oxidase (EC 1.1.3.15), encoded by pbor:BSF38_04437 or cda:CDHC04_1132 or cdp:CD241_1149 or ftq:RO31_1351.
- NAD + Glycolate <-> NADH + Glyoxalate + H+ in the cytosol. Glycolate dehydrogenase (NAD) (EC 1.1.1.26, 1.1.1.29, 1.1.99.14), encoded by kro:BVG79_p1000110.
- 2 H2O2 -> 2 H2O + O2 in the cytosol. CAT (EC 1.11.1.21, 1.11.1.6), encoded by cdw:CDPW8_0295.

Genes: ehr:EHR_12850, tpe:Tpen_1824, cthm:CFE_2278, age:AA314_08926, cdi:DIP0368, halr:EFA46_002165, cdp:CD241_0965, cds:CDC7B_1666, cgy:CGLY_10085, pbor:BSF38_04437, cda:CDHC04_1132, cdp:CD241_1149, ftq:RO31_1351, cdw:CDPW8_0295, kro:BVG79_p1000110